One subsystem of 455432.5 (emmamglass/ProbioticsAndWomensHealth), a genome-scale metabolic model of Nocardia terpenica: 3 reactions and 10 genes.
The model file names no subsystems; reactions are grouped by the subsystem or pathway that their identifiers have in BiGG, VMH, KEGG or MetaCyc, so a group may be only a fragment of its pathway.
Gene identifiers with a prefix, such as smac:SMDB11_2671, appear to be sequence matches in KEGG and can belong to other species.

1. 1-Hydroxy-2-Naphthoate,Nadh:Oxygen Oxidoreductase (2-Hydroxylating, Decarboxylating), EC 1.14.13.1, 1.14.13.135
   1-Hydroxy-2-naphthoate + NADH + O2 + 2 H+ → 1,2-Naphthalenediol + H2O + NAD + CO2  (cytosol)
   Genes: smac:SMDB11_2671 or ntp:CRH09_31030 or ati:AL072_30680 or ntp:CRH09_39890 or ntp:CRH09_31045 or mche:BB28_16790 or pmw:B2K_38935 or sls:SLINC_5467

2. rxn07608, EC 1.13.-.-
   2,3-Dihydroxy-2'-carboxybiphenyl + O2 → 2-Hydroxy-6-oxo-6-(2-carboxyphenyl)-hexa-2,4-dienoate + H+  (cytosol)
   Genes: ag:BAC75997

3. Phthalate,NADH:oxygen oxidoreductase (4,5-hydroxylating), EC 1.14.12.7
   Phthalate + NADH + O2 + H+ → Phthalate-4,5-cis-dihydrodiol + NAD  (cytosol)
   Genes: ntp:CRH09_08335

Subsystem: Polycyclic aromatic hydrocarbon degradation